# Nicotinate and nicotinamide metabolism - Commensalibacter melissae AMU001
KEGG pathway coq00760
Organism: Commensalibacter melissae AMU001 (Prokaryotes > Bacteria > Alphaproteobacteria > Commensalibacter)
Genes are placed on KEGG's reference pathway by orthology. The organism may not use every step.
Class: Metabolism > Metabolism of cofactors and vitamins

NAD biosynthesis, aspartate => quinolinate => NAD (module M00115, complete in this genome)
Step 1: L-Aspartate => Iminoaspartate. L-Aspartate + Oxygen <=> Iminoaspartate + Hydrogen peroxide (R00481, EC 1.4.3.16). Catalysed by L-aspartate oxidase: D9V35_01840.
Step 2: Iminoaspartate => Quinolinate. Quinolinate + 2 H2O + Orthophosphate <=> Iminoaspartate + Glycerone phosphate (R04292, EC 2.5.1.72). Catalysed by quinolinate synthase: nadA (D9V35_01835).
Step 3: Quinolinate => Nicotinate D-ribonucleotide. Nicotinate D-ribonucleotide + Diphosphate + CO2 <=> Quinolinate + 5-Phospho-alpha-D-ribose 1-diphosphate (R03348, EC 2.4.2.19). Catalysed by nicotinate-nucleotide pyrophosphorylase (carboxylating): D9V35_01845.
Step 4: Nicotinate D-ribonucleotide <=> Deamino-NAD+. ATP + Nicotinate D-ribonucleotide <=> Diphosphate + Deamino-NAD+ (R03005, EC 2.7.7.18). Catalysed by nicotinate-nucleotide adenylyltransferase: D9V35_01080.
Step 5: Deamino-NAD+ => NAD+. ATP + Deamino-NAD+ + L-Glutamine + H2O <=> AMP + Diphosphate + NAD+ + L-Glutamate (R00257, EC 6.3.5.1). Catalysed by NAD+ synthase (glutamine-hydrolysing): D9V35_07470.

Further reactions
* Succinate semialdehyde => Succinate. Succinate semialdehyde + NAD+ + H2O <=> Succinate + NADH + H+ (R00713, EC 1.2.1.16). Catalysed by succinate-semialdehyde dehydrogenase / glutarate-semialdehyde dehydrogenase: D9V35_00515, D9V35_05180.
* Succinate semialdehyde => Succinate. Succinate semialdehyde + NADP+ + H2O <=> Succinate + NADPH + H+ (R00714, EC 1.2.1.16, 1.2.1.79). Catalysed by succinate-semialdehyde dehydrogenase / glutarate-semialdehyde dehydrogenase: D9V35_00515, D9V35_05180.
* Nicotinate D-ribonucleotide <=> Nicotinate. Nicotinate D-ribonucleotide + Diphosphate + ADP + Orthophosphate <=> Nicotinate + 5-Phospho-alpha-D-ribose 1-diphosphate + ATP + H2O + H+ (R01724, EC 6.3.4.21). Catalysed by nicotinate phosphoribosyltransferase: D9V35_06085.
* Nicotinate D-ribonucleotide => Nicotinate D-ribonucleoside. Nicotinate D-ribonucleotide + H2O <=> Nicotinate D-ribonucleoside + Orthophosphate (R03346, EC 3.1.3.5). Catalysed by 5'/3'-nucleotidase: surE (D9V35_04455).
* Nicotinamide D-ribonucleotide <=> NAD+. ATP + Nicotinamide D-ribonucleotide <=> Diphosphate + NAD+ (R00137, EC 2.7.7.18). Catalysed by nicotinate-nucleotide adenylyltransferase: D9V35_01080.
* NAD+ => NADP+. ATP + NAD+ <=> ADP + NADP+ (R00104, EC 2.7.1.23). Catalysed by NAD+ kinase: D9V35_08345.
* NAD+ => Nicotinamide. NAD+ + Histone N6-acetyl-L-lysine + H2O <=> Nicotinamide + Histone-L-lysine + O-Acetyl-ADP-ribose + H+ (R10633, EC 2.3.1.286). Catalysed by NAD-dependent protein deacetylase/lipoamidase: D9V35_00160.
* NAD+ => Nicotinamide. NAD+ + Protein N6-acetyl-L-lysine + H2O <=> Nicotinamide + Protein lysine + O-Acetyl-ADP-ribose + H+ (R10634, EC 2.3.1.286). Catalysed by NAD-dependent protein deacetylase/lipoamidase: D9V35_00160.
* Nicotinamide D-ribonucleotide => Nicotinate D-ribonucleotide. Nicotinamide D-ribonucleotide + H2O <=> Nicotinate D-ribonucleotide + Ammonia (R02322, EC 3.5.1.42). Catalysed by nicotinamide-nucleotide amidase: D9V35_04830.
* Nicotinamide D-ribonucleotide => Nicotinamide-beta-riboside. Nicotinamide D-ribonucleotide + H2O <=> Nicotinamide-beta-riboside + Orthophosphate (R02323, EC 3.1.3.5). Catalysed by 5'/3'-nucleotidase: surE.

Modules complete in this genome
* NAD biosynthesis, aspartate => quinolinate => NAD (M00115)
